A KEGG organism pathway
Organism: Edwardsiella hoshinae (Prokaryotes > Bacteria > Enterobacteria > Edwardsiella)
The steps and any description are KEGG's general ones. This genome's genes are matched to them by orthology.
Only part of this genome's gene assignments is listed here.

## Reaction sequence 1
(1) beta-D-Glucose 6-phosphate => D-Glucono-1,5-lactone 6-phosphate. beta-D-Glucose 6-phosphate + NADP+ <=> D-Glucono-1,5-lactone 6-phosphate + NADPH + H+ (R02736, EC 1.1.1.363, 1.1.1.49). Catalysed by glucose-6-phosphate 1-dehydrogenase: A9798_09755. Alternatively: beta-D-Glucose 6-phosphate + NAD+ <=> D-Glucono-1,5-lactone 6-phosphate + NADH + H+ (R10907, EC 1.1.1.363). Catalysed by glucose-6-phosphate 1-dehydrogenase: A9798_09755.
(2) D-Glucono-1,5-lactone 6-phosphate => 6-Phospho-D-gluconate. D-Glucono-1,5-lactone 6-phosphate + H2O <=> 6-Phospho-D-gluconate (R02035, EC 3.1.1.31). Catalysed by 6-phosphogluconolactonase: A9798_09750.
(3) 6-Phospho-D-gluconate => D-Ribulose 5-phosphate. 6-Phospho-D-gluconate + NADP+ <=> D-Ribulose 5-phosphate + CO2 + NADPH + H+ (R01528, EC 1.1.1.44). Catalysed by 6-phosphogluconate dehydrogenase: A9798_10675. Alternatively: 6-Phospho-D-gluconate + NAD+ <=> D-Ribulose 5-phosphate + CO2 + NADH + H+ (R10221, EC 1.1.1.343). Catalysed by 6-phosphogluconate dehydrogenase: A9798_10675.
(4) D-Ribulose 5-phosphate <=> D-Xylulose 5-phosphate (R01529, EC 5.1.3.1). Catalysed by ribulose-phosphate 3-epimerase: A9798_01115.
(5) From the product of step 3: D-Ribulose 5-phosphate <=> D-Ribose 5-phosphate. D-Ribose 5-phosphate <=> D-Ribulose 5-phosphate (R01056, EC 5.3.1.6). Catalysed by ribose 5-phosphate isomerase A: A9798_02425.
(6) D-Ribose 5-phosphate + D-Xylulose 5-phosphate <=> Sedoheptulose 7-phosphate + D-Glyceraldehyde 3-phosphate. Sedoheptulose 7-phosphate + D-Glyceraldehyde 3-phosphate <=> D-Ribose 5-phosphate + D-Xylulose 5-phosphate (R01641, EC 2.2.1.1). Catalysed by transketolase: A9798_02385.
(7) Sedoheptulose 7-phosphate + D-Glyceraldehyde 3-phosphate <=> D-Erythrose 4-phosphate + D-Fructose 6-phosphate (R08575, EC 2.2.1.2). Catalysed by transaldolase: A9798_13630.
(8) D-Erythrose 4-phosphate + D-Xylulose 5-phosphate <=> D-Fructose 6-phosphate + D-Glyceraldehyde 3-phosphate. D-Fructose 6-phosphate + D-Glyceraldehyde 3-phosphate <=> D-Erythrose 4-phosphate + D-Xylulose 5-phosphate (R01067, EC 2.2.1.1). Catalysed by transketolase: A9798_02385.
(9) D-Fructose 6-phosphate <=> alpha-D-Glucose 6-phosphate. alpha-D-Glucose 6-phosphate <=> D-Fructose 6-phosphate (R13199, EC 5.3.1.9). Catalysed by glucose-6-phosphate isomerase: A9798_15765.
(10) alpha-D-Glucose 6-phosphate <=> beta-D-Glucose 6-phosphate (R02739, EC 5.3.1.9). Catalysed by glucose-6-phosphate isomerase: A9798_15765.

## Reaction sequence 2
(1) alpha-D-Glucose => alpha-D-Glucose 6-phosphate. ATP + alpha-D-Glucose <=> ADP + alpha-D-Glucose 6-phosphate (R01786, EC 2.7.1.2). Catalysed by glucokinase: A9798_10955.
(2) alpha-D-Glucose 6-phosphate <=> D-Fructose 6-phosphate. Reaction R13199 (A9798_15765), as in step 9 of reaction sequence 1.
(3) D-Fructose 6-phosphate => D-Fructose 1,6-bisphosphate. ATP + D-Fructose 6-phosphate <=> ADP + D-Fructose 1,6-bisphosphate (R00756, EC 2.7.1.11). Catalysed by 6-phosphofructokinase 1: A9798_00240; 6-phosphofructokinase 2: A9798_08595.
(4) D-Fructose 1,6-bisphosphate <=> Glycerone phosphate + D-Glyceraldehyde 3-phosphate (R01068, EC 4.1.2.13). Catalysed by fructose-bisphosphate aldolase, class II: A9798_02400.
(5) Glycerone phosphate <=> D-Glyceraldehyde 3-phosphate. D-Glyceraldehyde 3-phosphate <=> Glycerone phosphate (R01015, EC 5.3.1.1). Catalysed by triosephosphate isomerase (TIM): A9798_00245.
(6) D-Glyceraldehyde 3-phosphate <=> 3-Phospho-D-glyceroyl phosphate. D-Glyceraldehyde 3-phosphate + Orthophosphate + NAD+ <=> 3-Phospho-D-glyceroyl phosphate + NADH + H+ (R01061, EC 1.2.1.12). Catalysed by glyceraldehyde 3-phosphate dehydrogenase (phosphorylating): A9798_09585.
(7) 3-Phospho-D-glyceroyl phosphate <=> 3-Phospho-D-glycerate. ATP + 3-Phospho-D-glycerate <=> ADP + 3-Phospho-D-glyceroyl phosphate (R01512, EC 2.7.2.3). Catalysed by phosphoglycerate kinase: A9798_02395.
(8) 3-Phospho-D-glycerate <=> 2-Phospho-D-glycerate. 2-Phospho-D-glycerate <=> 3-Phospho-D-glycerate (R01518, EC 5.4.2.11, 5.4.2.12). Catalysed by 2,3-bisphosphoglycerate-dependent phosphoglycerate mutase: gpmA (A9798_04500); 2,3-bisphosphoglycerate-independent phosphoglycerate mutase: A9798_00180; 2,3-bisphosphoglycerate-dependent phosphoglycerate mutase: A9798_13760.
(9) 2-Phospho-D-glycerate <=> Phosphoenolpyruvate. 2-Phospho-D-glycerate <=> Phosphoenolpyruvate + H2O (R00658, EC 4.2.1.11). Catalysed by enolase 1/2/3: A9798_03640, A9798_05560.
(10) Phosphoenolpyruvate => Pyruvate. ATP + Pyruvate <=> ADP + Phosphoenolpyruvate (R00200, EC 2.7.1.40). Catalysed by pyruvate kinase: A9798_08720.

## Reaction sequence 3
(1) Acetyl-CoA + Oxaloacetate <=> Citrate. Citrate + CoA <=> Acetyl-CoA + H2O + Oxaloacetate (R00351, EC 2.3.3.1). Catalysed by citrate synthase: A9798_04360.
(2) Citrate => Isocitrate. Citrate <=> cis-Aconitate + H2O (R01325, EC 4.2.1.3). Catalysed by aconitate hydratase 2 / 2-methylisocitrate dehydratase: A9798_13205. Then: Isocitrate <=> cis-Aconitate + H2O (R01900, EC 4.2.1.3). Catalysed by aconitate hydratase 2 / 2-methylisocitrate dehydratase: A9798_13205. Alternatively: Citrate <=> Isocitrate (R01324, EC 4.2.1.3). Catalysed by aconitate hydratase 2 / 2-methylisocitrate dehydratase: A9798_13205.
(3) Isocitrate => 2-Oxoglutarate. Isocitrate + NADP+ <=> Oxalosuccinate + NADPH + H+ (R01899, EC 1.1.1.42). Catalysed by isocitrate dehydrogenase: A9798_06700. Then: Oxalosuccinate <=> 2-Oxoglutarate + CO2 (R00268, EC 1.1.1.42). Catalysed by isocitrate dehydrogenase: A9798_06700. Alternatively: Isocitrate + NADP+ <=> 2-Oxoglutarate + CO2 + NADPH + H+ (R00267, EC 1.1.1.42). Catalysed by isocitrate dehydrogenase: A9798_06700.
(4) 2-Oxoglutarate + Enzyme N6-(lipoyl)lysine => [Dihydrolipoyllysine-residue succinyltransferase] S-succinyldihydrolipoyllysine. 2-Oxoglutarate + Thiamin diphosphate <=> 3-Carboxy-1-hydroxypropyl-ThPP + CO2 (R00621, EC 1.2.4.2). Catalysed by 2-oxoglutarate dehydrogenase E1 component: A9798_04385. Then: 3-Carboxy-1-hydroxypropyl-ThPP + Enzyme N6-(lipoyl)lysine <=> [Dihydrolipoyllysine-residue succinyltransferase] S-succinyldihydrolipoyllysine + Thiamin diphosphate (R03316, EC 1.2.4.2). Catalysed by 2-oxoglutarate dehydrogenase E1 component: A9798_04385. Alternatively: 2-Oxoglutarate + Enzyme N6-(lipoyl)lysine <=> [Dihydrolipoyllysine-residue succinyltransferase] S-succinyldihydrolipoyllysine + CO2 (R01700, EC 1.2.4.2). Catalysed by 2-oxoglutarate dehydrogenase E1 component: A9798_04385.
(5) [Dihydrolipoyllysine-residue succinyltransferase] S-succinyldihydrolipoyllysine => Succinyl-CoA + Enzyme N6-(dihydrolipoyl)lysine. Succinyl-CoA + Enzyme N6-(dihydrolipoyl)lysine <=> CoA + [Dihydrolipoyllysine-residue succinyltransferase] S-succinyldihydrolipoyllysine (R02570, EC 2.3.1.61). Catalysed by 2-oxoglutarate dehydrogenase E2 component (dihydrolipoamide succinyltransferase): A9798_04390.
(6) Enzyme N6-(dihydrolipoyl)lysine => Enzyme N6-(lipoyl)lysine. Enzyme N6-(dihydrolipoyl)lysine + NAD+ <=> Enzyme N6-(lipoyl)lysine + NADH + H+ (R07618, EC 1.8.1.4). Catalysed by dihydrolipoyl dehydrogenase: A9798_13215, A9798_16620.
(7) Succinyl-CoA <=> Succinate. ATP + Succinate + CoA <=> ADP + Orthophosphate + Succinyl-CoA (R00405, EC 6.2.1.5). Catalysed by succinyl-CoA synthetase alpha subunit: A9798_04400; succinyl-CoA synthetase beta subunit: A9798_04395.
(8) Succinate <=> Fumarate. Quinone + Succinate <=> Hydroquinone + Fumarate (R02164, EC 1.3.5.1). Catalysed by succinate dehydrogenase flavoprotein subunit: A9798_04375; succinate dehydrogenase iron-sulfur subunit: A9798_04380; succinate dehydrogenase cytochrome b subunit: A9798_04365; succinate dehydrogenase membrane anchor subunit: A9798_04370; succinate dehydrogenase flavoprotein subunit: A9798_14995; succinate dehydrogenase iron-sulfur subunit: A9798_15000; succinate dehydrogenase subunit C: A9798_15005; succinate dehydrogenase subunit D: A9798_15010.
(9) Fumarate <=> (S)-Malate. (S)-Malate <=> Fumarate + H2O (R01082, EC 4.2.1.2). Catalysed by fumarate hydratase, class I: A9798_06420; fumarate hydratase, class II: A9798_07295.
(10) (S)-Malate <=> Oxaloacetate. (S)-Malate + NAD+ <=> Oxaloacetate + NADH + H+ (R00342, EC 1.1.1.37). Catalysed by malate dehydrogenase: A9798_14755.

## Reaction sequence 4
(1) beta-D-Glucose 6-phosphate => D-Glucono-1,5-lactone 6-phosphate. Reaction R02736 (A9798_09755), as in step 1 of reaction sequence 1.
(2) D-Glucono-1,5-lactone 6-phosphate => 6-Phospho-D-gluconate. Reaction R02035 (A9798_09750), as in step 2 of reaction sequence 1.
(3) 6-Phospho-D-gluconate => 2-Dehydro-3-deoxy-6-phospho-D-gluconate. 6-Phospho-D-gluconate <=> 2-Dehydro-3-deoxy-6-phospho-D-gluconate + H2O (R02036, EC 4.2.1.12). Catalysed by phosphogluconate dehydratase: A9798_09745.
(4) 2-Dehydro-3-deoxy-6-phospho-D-gluconate <=> D-Glyceraldehyde 3-phosphate + Pyruvate (R05605, EC 4.1.2.14). Catalysed by 2-dehydro-3-deoxyphosphogluconate aldolase / (4S)-4-hydroxy-2-oxoglutarate aldolase: A9798_09740.

## Reaction sequence 5
(1) Glycine + Lipoylprotein <=> [Protein]-S8-aminomethyldihydrolipoyllysine + CO2 (R03425, EC 1.4.4.2). Catalysed by glycine cleavage system P protein (glycine dehydrogenase): A9798_02480.
(2) [Protein]-S8-aminomethyldihydrolipoyllysine + Tetrahydrofolate <=> Dihydrolipoylprotein + 5,10-Methylenetetrahydrofolate + Ammonia (R04125, EC 2.1.2.10). Catalysed by glycine cleavage system T protein (aminomethyltransferase): gcvT (A9798_02470).
(3) Dihydrolipoylprotein => Lipoylprotein. Dihydrolipoylprotein + NAD+ <=> Lipoylprotein + NADH + H+ (R03815, EC 1.8.1.4). Catalysed by dihydrolipoyl dehydrogenase: A9798_13215, A9798_16620.
(4) From the substrate of step 2: Glycine + Tetrahydrofolate => Ammonia + 5,10-Methylenetetrahydrofolate. Glycine + Tetrahydrofolate + NAD+ <=> 5,10-Methylenetetrahydrofolate + Ammonia + CO2 + NADH + H+ (R01221, EC 1.4.1.27). Catalysed by glycine cleavage system P protein (glycine dehydrogenase): A9798_02480; dihydrolipoyl dehydrogenase: A9798_13215, A9798_16620; glycine cleavage system T protein (aminomethyltransferase): gcvT.

## Reaction sequence 6
(1) 3-Phospho-D-glycerate => 3-Phosphonooxypyruvate. 3-Phospho-D-glycerate + NAD+ <=> 3-Phosphonooxypyruvate + NADH + H+ (R01513, EC 1.1.1.95). Catalysed by D-3-phosphoglycerate dehydrogenase / 2-oxoglutarate reductase: A9798_02430.
(2) 3-Phosphonooxypyruvate => O-Phospho-L-serine. O-Phospho-L-serine + 2-Oxoglutarate <=> 3-Phosphonooxypyruvate + L-Glutamate (R04173, EC 2.6.1.52). Catalysed by phosphoserine aminotransferase: A9798_06145.
(3) O-Phospho-L-serine => L-Serine. O-Phospho-L-serine + H2O <=> L-Serine + Orthophosphate (R00582, EC 3.1.3.3). Catalysed by phosphoserine phosphatase: A9798_13805.

## Reaction sequence 7
(1) Pyruvate + Thiamin diphosphate => 2-(alpha-Hydroxyethyl)thiamine diphosphate. Pyruvate + Thiamin diphosphate <=> 2-(alpha-Hydroxyethyl)thiamine diphosphate + CO2 (R00014, EC 1.2.4.1). Catalysed by pyruvate dehydrogenase E1 component: A9798_13225.
(2) 2-(alpha-Hydroxyethyl)thiamine diphosphate + Enzyme N6-(lipoyl)lysine <=> [Dihydrolipoyllysine-residue acetyltransferase] S-acetyldihydrolipoyllysine + Thiamin diphosphate (R03270, EC 1.2.4.1). Catalysed by pyruvate dehydrogenase E1 component: A9798_13225.
(3) [Dihydrolipoyllysine-residue acetyltransferase] S-acetyldihydrolipoyllysine => Acetyl-CoA + Enzyme N6-(dihydrolipoyl)lysine. Acetyl-CoA + Enzyme N6-(dihydrolipoyl)lysine <=> CoA + [Dihydrolipoyllysine-residue acetyltransferase] S-acetyldihydrolipoyllysine (R02569, EC 2.3.1.12). Catalysed by pyruvate dehydrogenase E2 component (dihydrolipoyllysine-residue acetyltransferase): aceF (A9798_13220).
* Alternative to steps 1-3: Pyruvate => Acetyl-CoA. Pyruvate + CoA + NAD+ <=> Acetyl-CoA + CO2 + NADH + H+ (R00209, EC 1.2.1.104). Catalysed by pyruvate dehydrogenase E1 component: A9798_13225; dihydrolipoyl dehydrogenase: A9798_13215, A9798_16620; pyruvate dehydrogenase E2 component (dihydrolipoyllysine-residue acetyltransferase): aceF. Alternatively: 2 Reduced ferredoxin + Acetyl-CoA + CO2 + 2 H+ <=> 2 Oxidized ferredoxin + Pyruvate + CoA (R01196, EC 1.2.7.1). Catalysed by pyruvate-ferredoxin/flavodoxin oxidoreductase: A9798_04805, A9798_08410. Alternatively: Pyruvate + CoA + Oxidized flavodoxin <=> Acetyl-CoA + CO2 + Reduced flavodoxin (R10866, EC 1.2.8.1). Catalysed by pyruvate-ferredoxin/flavodoxin oxidoreductase: A9798_04805, A9798_08410.
(4) Enzyme N6-(dihydrolipoyl)lysine => Enzyme N6-(lipoyl)lysine. Reaction R07618 (A9798_13215, A9798_16620), as in step 6 of reaction sequence 3.

## Reaction sequence 8
(1) L-Serine => O-Acetyl-L-serine. L-Serine + Acetyl-CoA <=> O-Acetyl-L-serine + CoA (R00586, EC 2.3.1.30). Catalysed by serine O-acetyltransferase: A9798_00205.
(2) O-Acetyl-L-serine + Hydrogen sulfide => L-Cysteine. O-Acetyl-L-serine + Hydrogen sulfide <=> L-Cysteine + Acetate (R00897, EC 2.5.1.47). Catalysed by cysteine synthase: A9798_11075.

## Reaction sequence 9
(1) Acetyl-CoA <=> Acetyl phosphate. Acetyl-CoA + Orthophosphate <=> CoA + Acetyl phosphate (R00230, EC 2.3.1.8). Catalysed by phosphate acetyltransferase: A9798_05200.
(2) Acetyl phosphate <=> Acetate. ATP + Acetate <=> ADP + Acetyl phosphate (R00315, EC 2.7.2.1). Catalysed by acetate kinase: A9798_05205.

## Reaction sequence 10 (genes listed for only part of it)
(1) CO2 + D-Ribulose 1,5-bisphosphate => 3-Phospho-D-glycerate. Reaction R00024.
(2) 3-Phospho-D-glycerate <=> 3-Phospho-D-glyceroyl phosphate. Reaction R01512 (A9798_02395), as in step 7 of reaction sequence 2.
(3) 3-Phospho-D-glyceroyl phosphate <=> D-Glyceraldehyde 3-phosphate. Reaction R01061 (A9798_09585), as in step 6 of reaction sequence 2.
(4) D-Glyceraldehyde 3-phosphate <=> Glycerone phosphate. Reaction R01015 (A9798_00245), as in step 5 of reaction sequence 2.
(5) D-Glyceraldehyde 3-phosphate + Glycerone phosphate <=> D-Fructose 1,6-bisphosphate. Reaction R01068 (A9798_02400), as in step 4 of reaction sequence 2.
(6) D-Fructose 1,6-bisphosphate => D-Fructose 6-phosphate. D-Fructose 1,6-bisphosphate + H2O <=> D-Fructose 6-phosphate + Orthophosphate (R00762, EC 3.1.3.11). Catalysed by fructose-1,6-bisphosphatase II: A9798_00275; fructose-1,6-bisphosphatase I: A9798_14770.
(7) D-Fructose 6-phosphate + D-Glyceraldehyde 3-phosphate <=> D-Erythrose 4-phosphate + D-Xylulose 5-phosphate. Reaction R01067 (A9798_02385), as in step 8 of reaction sequence 1.
(8) D-Erythrose 4-phosphate + Glycerone phosphate => Sedoheptulose 1,7-bisphosphate. Sedoheptulose 1,7-bisphosphate <=> Glycerone phosphate + D-Erythrose 4-phosphate (R01829, EC 4.1.2.13). Catalysed by fructose-bisphosphate aldolase, class II: A9798_02400.
(9) From the product of step 7: D-Erythrose 4-phosphate + D-Fructose 6-phosphate <=> Sedoheptulose 7-phosphate + D-Glyceraldehyde 3-phosphate. Reaction R08575 (A9798_13630), as in step 7 of reaction sequence 1.
(10) From the product of step 8: Sedoheptulose 1,7-bisphosphate => Sedoheptulose 7-phosphate. Reaction R01845.
(11) Sedoheptulose 7-phosphate + D-Glyceraldehyde 3-phosphate <=> D-Ribose 5-phosphate + D-Xylulose 5-phosphate. Reaction R01641 (A9798_02385), as in step 6 of reaction sequence 1.
(12) D-Ribose 5-phosphate <=> D-Ribulose 5-phosphate. Reaction R01056 (A9798_02425), as in step 5 of reaction sequence 1.
(13) From the product of step 11: D-Xylulose 5-phosphate <=> D-Ribulose 5-phosphate. Reaction R01529 (A9798_01115), as in step 4 of reaction sequence 1.
(14) D-Ribulose 5-phosphate => D-Ribulose 1,5-bisphosphate. Reaction R01523.

## Reaction sequence 11 (genes listed for only part of it)
(1) Acetyl-CoA <=> Pyruvate. Reaction R01196 (A9798_04805, A9798_08410), as in the alternative to steps 1-3 of reaction sequence 7. Alternatively: Reaction R10866 (A9798_04805, A9798_08410), as in the alternative to steps 1-3 of reaction sequence 7.
(2) Pyruvate => Phosphoenolpyruvate. ATP + Pyruvate + H2O <=> AMP + Phosphoenolpyruvate + Orthophosphate (R00199, EC 2.7.9.2). Catalysed by pyruvate, water dikinase: A9798_08450.
(3) Phosphoenolpyruvate => Oxaloacetate. Orthophosphate + Oxaloacetate <=> H2O + Phosphoenolpyruvate + CO2 (R00345, EC 4.1.1.31). Catalysed by phosphoenolpyruvate carboxylase: A9798_16650.
(4) Oxaloacetate <=> (S)-Malate. Reaction R00342 (A9798_14755), as in step 10 of reaction sequence 3.
(5) (S)-Malate <=> Fumarate. Reaction R01082 (A9798_06420, A9798_07295), as in step 9 of reaction sequence 3.
(6) Fumarate <=> Succinate. Reaction R02164 (A9798_04375, A9798_04380, A9798_04365, A9798_04370, A9798_14995, A9798_15000, A9798_15005, A9798_15010), as in step 8 of reaction sequence 3.
(7) Succinate <=> Succinyl-CoA. Reaction R00405 (A9798_04400, A9798_04395), as in step 7 of reaction sequence 3.
(8) Succinyl-CoA <=> 2-Oxoglutarate. Reaction R01197.
(9) 2-Oxoglutarate <=> Isocitrate. Reaction R00267 (A9798_06700), as in step 3 of reaction sequence 3.
(10) Isocitrate => cis-Aconitate. Reaction R01900 (A9798_13205), as in step 2 of reaction sequence 3.
(11) cis-Aconitate => Citrate. Reaction R01325 (A9798_13205), as in step 2 of reaction sequence 3.
(12) Citrate => (3S)-Citryl-CoA. Reaction R01322.
(13) (3S)-Citryl-CoA => Oxaloacetate + Acetyl-CoA. Reaction R00354.

## Further reactions
* Acetyl-CoA => Malonyl-CoA. ATP + Acetyl-CoA + HCO3- <=> ADP + Orthophosphate + Malonyl-CoA (R00742, EC 6.4.1.2). Catalysed by acetyl-CoA carboxylase, biotin carboxylase subunit: A9798_01750; acetyl-CoA carboxylase carboxyl transferase subunit alpha: A9798_12785; acetyl-CoA carboxylase carboxyl transferase subunit beta: A9798_05130; acetyl-CoA carboxylase biotin carboxyl carrier protein: A9798_01755.
* Acetoacetyl-CoA <=> Acetyl-CoA. 2 Acetyl-CoA <=> CoA + Acetoacetyl-CoA (R00238, EC 2.3.1.9). Catalysed by acetyl-CoA C-acetyltransferase: A9798_06390, A9798_07045.
* Glycine => L-Serine. 5,10-Methylenetetrahydrofolate + Glycine + H2O <=> Tetrahydrofolate + L-Serine (R00945, EC 2.1.2.1). Catalysed by glycine hydroxymethyltransferase: A9798_03140.
* (S)-Malate <=> Pyruvate. (S)-Malate + NAD+ <=> Pyruvate + CO2 + NADH + H+ (R00214, EC 1.1.1.38). Catalysed by malate dehydrogenase (oxaloacetate-decarboxylating): A9798_10895.
* Acetate => Acetyl-CoA. ATP + Acetate + CoA <=> AMP + Diphosphate + Acetyl-CoA (R00235, EC 6.2.1.1). Catalysed by acetyl-CoA synthetase: A9798_15825.
* CO2 => Formate. CO2 + Hydrogen <=> Formate (R12754, EC 1.17.98.5). Catalysed by formate dehydrogenase (hydrogenase) / hydrogen-dependent carbon dioxide reductase: A9798_02700, A9798_02705.
* Formate + Tetrahydrofolate => 10-Formyltetrahydrofolate. Tetrahydrofolate + Formate + ATP <=> ADP + Orthophosphate + 10-Formyltetrahydrofolate (R00943, EC 6.3.4.3). Catalysed by formate--tetrahydrofolate ligase: A9798_08135.
* 10-Formyltetrahydrofolate => 5,10-Methenyltetrahydrofolate. 5,10-Methenyltetrahydrofolate + H2O <=> 10-Formyltetrahydrofolate + H+ (R01655, EC 3.5.4.9). Catalysed by methylenetetrahydrofolate dehydrogenase (NADP+) / methenyltetrahydrofolate cyclohydrolase: A9798_03730.
* 5,10-Methenyltetrahydrofolate => 5,10-Methylenetetrahydrofolate. 5,10-Methylenetetrahydrofolate + NADP+ <=> 5,10-Methenyltetrahydrofolate + NADPH (R01220, EC 1.5.1.5). Catalysed by methylenetetrahydrofolate dehydrogenase (NADP+) / methenyltetrahydrofolate cyclohydrolase: A9798_03730.
* 5,10-Methylenetetrahydrofolate => 5-Methyltetrahydrofolate. 5-Methyltetrahydrofolate + NAD+ <=> 5,10-Methylenetetrahydrofolate + NADH + H+ (R07168, EC 1.5.1.54). Catalysed by methylenetetrahydrofolate reductase (NADH): A9798_16655.
* 3-Oxopropanoate => Acetyl-CoA. 3-Oxopropanoate + CoA + NAD+ <=> Acetyl-CoA + CO2 + NADH + H+ (R00705, EC 1.2.1.18, 1.2.1.27). Catalysed by malonate-semialdehyde dehydrogenase (acetylating) / methylmalonate-semialdehyde dehydrogenase: A9798_07885.
* 3-Oxopropanoate => Acetyl-CoA. 3-Oxopropanoate + CoA + NADP+ <=> Acetyl-CoA + CO2 + NADPH + H+ (R00706, EC 1.2.1.18). Catalysed by malonate-semialdehyde dehydrogenase (acetylating) / methylmalonate-semialdehyde dehydrogenase: A9798_07885.
* 2-Dehydro-3-deoxy-D-gluconate => 2-Dehydro-3-deoxy-6-phospho-D-gluconate. ATP + 2-Dehydro-3-deoxy-D-gluconate <=> ADP + 2-Dehydro-3-deoxy-6-phospho-D-gluconate (R01541, EC 2.7.1.45). Catalysed by 2-dehydro-3-deoxygluconokinase: A9798_00575.
* Oxaloacetate => Phosphoenolpyruvate. ATP + Oxaloacetate <=> ADP + Phosphoenolpyruvate + CO2 (R00341, EC 4.1.1.49). Catalysed by phosphoenolpyruvate carboxykinase (ATP): A9798_01015.
* (S)-Malate <=> Pyruvate + CO2. (S)-Malate + NADP+ <=> Pyruvate + CO2 + NADPH + H+ (R00216, EC 1.1.1.40). Catalysed by malate dehydrogenase (oxaloacetate-decarboxylating)(NADP+): A9798_11130.
* D-Ribose 5-phosphate <=> 5-Phospho-alpha-D-ribose 1-diphosphate. ATP + D-Ribose 5-phosphate <=> AMP + 5-Phospho-alpha-D-ribose 1-diphosphate (R01049, EC 2.7.6.1). Catalysed by ribose-phosphate pyrophosphokinase: A9798_09985.
* (Z)-But-2-ene-1,2,3-tricarboxylate <=> (2S,3R)-3-Hydroxybutane-1,2,3-tricarboxylate. (2S,3R)-3-Hydroxybutane-1,2,3-tricarboxylate <=> (Z)-But-2-ene-1,2,3-tricarboxylate + H2O (R04425, EC 4.2.1.99). Catalysed by aconitate hydratase 2 / 2-methylisocitrate dehydratase: A9798_13205.
* Crotonoyl-CoA => Butanoyl-CoA. Butanoyl-CoA + NAD+ <=> Crotonoyl-CoA + NADH + H+ (R01171, EC 1.3.1.44). Catalysed by enoyl-[acyl-carrier protein] reductase / trans-2-enoyl-CoA reductase (NAD+): A9798_08810.
* 2-Oxoglutarate => Succinyl-CoA. 2-Oxoglutarate + CoA + NAD+ <=> Succinyl-CoA + CO2 + NADH + H+ (R08549, EC 1.2.1.105). Catalysed by 2-oxoglutarate dehydrogenase E1 component: A9798_04385; dihydrolipoyl dehydrogenase: A9798_13215, A9798_16620; 2-oxoglutarate dehydrogenase E2 component (dihydrolipoamide succinyltransferase): A9798_04390.
* alpha-D-Glucose 6-phosphate <=> beta-D-Fructose 6-phosphate (R02740, EC 5.3.1.9). Catalysed by glucose-6-phosphate isomerase: A9798_15765.
* L-Serine => Ammonia + Pyruvate. L-Serine <=> Pyruvate + Ammonia (R00220, EC 4.3.1.17, 4.3.1.19). Catalysed by L-serine dehydratase: A9798_05805, A9798_08665; threonine dehydratase: A9798_12300, A9798_16370.
* Ammonia => Carbamoyl phosphate. ATP + Ammonia + HCO3- <=> ADP + Carbamoyl phosphate + H2O (R00150, EC 2.7.2.2). Catalysed by carbamate kinase: A9798_01585, A9798_07260, A9798_12550.
* Formate => CO2. Formate + NAD+ <=> H+ + CO2 + NADH (R00519, EC 1.17.1.9). Catalysed by formate dehydrogenase major subunit: A9798_00755, A9798_00760.
* D-Gluconic acid => 6-Phospho-D-gluconate. ATP + D-Gluconic acid <=> ADP + 6-Phospho-D-gluconate (R01737, EC 2.7.1.12). Catalysed by gluconokinase: gntK (A9798_16145).
* D-Glucono-1,5-lactone => D-Gluconic acid. D-Glucono-1,5-lactone + H2O <=> D-Gluconic acid (R01519, EC 3.1.1.17). Catalysed by gluconolactonase: A9798_02095.

The pathway described above: Carbon metabolism - Edwardsiella hoshinae
KEGG pathway eho01200
Class: Pathway map

## Modules complete in this genome
* Serine biosynthesis, glycerate-3P => serine (M00020)
* Cysteine biosynthesis, serine => cysteine (M00021)
* Citrate cycle, first carbon oxidation, oxaloacetate => 2-oxoglutarate (M00010)
* Citrate cycle, second carbon oxidation, 2-oxoglutarate => oxaloacetate (M00011)
* Glycolysis, core module involving three-carbon compounds (M00002)
* Pentose phosphate pathway (Pentose phosphate cycle) (M00004)
* PRPP biosynthesis, ribose-5P => PRPP (M00005)
* Pentose phosphate pathway, oxidative phase, glucose-6P => ribulose-5P (M00006)
* Glycolysis (Embden-Meyerhof pathway), glucose => pyruvate (M00001)
* Pentose phosphate pathway, non-oxidative phase, fructose-6P => ribose-5P (M00007)
* Entner-Doudoroff pathway, glucose-6P => glyceraldehyde-3P + pyruvate (M00008)
* Citrate cycle (TCA cycle, Krebs cycle) (M00009)
* Glycine cleavage system (M00621)
* Phosphate acetyltransferase-acetate kinase pathway, acetyl-CoA => acetate (M00579)
* CAM (Crassulacean acid metabolism), dark (M00168)
* Pyruvate oxidation, pyruvate => acetyl-CoA (M00307)
